phosphatidylglycerol synthesis, chloroplast in Arabidopsis thaliana
Subsystem of ArabidopsisCoreModel (emilpaulitz/PCM), a genome-scale metabolic model of Arabidopsis thaliana. It holds 4 reactions and 7 genes.

1. phosphatidylglycerol-phosphate phosphatase (PGPP_h), EC 3.1.3.27
   H2O [chloroplast] + [GP0501] PGP(18:1(9Z)/16:0), prokaryotic [chloroplastMembrane] → Orthophosphate [chloroplast] + [GP0401] PG(18:1(9Z)/16:0), prokaryotic [chloroplastMembrane]
   Genes: AT3G58830

2. palmitoyl-glycerolipid 3-E-desaturase (FAD4), EC 1.14.19.43
   2 H+ [chloroplast] + O2 [chloroplast] + 2 Reduced ferredoxin [chloroplast] + [GP0401] PG(18:1(9Z)/16:0), prokaryotic [chloroplastMembrane] → 2 H2O [chloroplast] + 2 Oxidized ferredoxin [chloroplast] + [GP0401] PG(18:1(9Z)/16:1(3E)), prokaryotic [chloroplastMembrane]
   Genes: AT1G62190 or AT2G22890 or FADA

3. omega-6 fatty acid desaturase, chloroplastic (FAD6_h14), EC 1.14.19.23
   2 H+ [chloroplast] + O2 [chloroplast] + 2 Reduced ferredoxin [chloroplast] + [GP0401] PG(18:1(9Z)/16:1(3E)), prokaryotic [chloroplastMembrane] → 2 H2O [chloroplast] + 2 Oxidized ferredoxin [chloroplast] + [GP0401] PG(18:2(9Z,12Z)/16:1(3E)), prokaryotic [chloroplastMembrane]
   Genes: FAD6

4. sn-2 acyl-lipid omega-3 desaturase, chloroplastic (FAD7_8_h17), EC 1.14.19.35
   2 H+ [chloroplast] + O2 [chloroplast] + 2 Reduced ferredoxin [chloroplast] + [GP0401] PG(18:2(9Z,12Z)/16:1(3E)), prokaryotic [chloroplastMembrane] → 2 H2O [chloroplast] + 2 Oxidized ferredoxin [chloroplast] + [GP0401] PG(18:3(9Z,12Z,15Z)/16:1(3E)), prokaryotic [chloroplastMembrane]
   Genes: FAD7 or FAD8